One subsystem of 1247414.3 (emmamglass/PATHGENN), a genome-scale metabolic model of Neisseria gonorrhoeae NG-k51.05: 18 reactions and 13 genes.
The model file names no subsystems; reactions are grouped by the subsystem or pathway that their identifiers have in BiGG, VMH, KEGG or MetaCyc, so a group may be only a fragment of its pathway.
Identifiers like ngk:NGK_1764 are KEGG genes, often of other species, which seem to stand in for this genome's matching genes.

reaction | equation | compartment | EC | gene rule | PMID
Phosphatidylcholine 2-acylhydrolase | Lecithin + H2O ⇌ 2-Lysolecithin + Fatty acid + H+ | cytosol | 3.1.1.4 | ngk:NGK_1764 | -
2-Lysophosphatidylcholine Acylhydrolase | H2O + 2-Lysolecithin ⇌ Carboxylic acid + H+ + Glycerophosphocholine | cytosol | 3.1.1.5 | aym:YM304_37040 | -
Phosphatidylserine 1-acylhydrolase | ps_BS + H2O ⇌ 2-Acyl-sn-glycero-3-phosphoserine + Carboxylic acid + H+ | cytosol | 3.1.1.32 | ngk:NGK_1764 | -
Phosphatidylethanolamine 2-acylhydrolase | Phosphatidylethanolamine + H2O ⇌ L-2-Lysophosphatidylethanolamine + Carboxylic acid + H+ | cytosol | 3.1.1.4 | ngk:NGK_1764 | -
Phosphatidylethanolamine 1-acylhydrolase | H2O + Phosphatidylethanolamine ⇌ L-1-Lysophosphatidylethanolamine + Carboxylic acid + H+ | cytosol | 3.1.1.32 | ngk:NGK_1764 | -
L-2-Lysophosphatidylethanolamine aldehydohydrolase | L-1-Lysophosphatidylethanolamine + H2O ⇌ Glycerophosphoethanolamine + Carboxylic acid + H+ | cytosol | 3.1.1.5 | aym:YM304_37040 | -
1-Acyl-sn-glycero-3-phosphoethanolamine aldehydohydrolase | H2O + L-2-Lysophosphatidylethanolamine ⇌ Carboxylic acid + H+ + Glycerophosphoethanolamine | cytosol | 3.1.1.5 | aym:YM304_37040 | -
2-Acyl-sn-glycero-3-phosphocholine acylhydrolase | H2O + 3-Lysolecithin ⇌ Glycerophosphocholine + H+ + Fatty acid | cytosol | 3.1.1.5 | aym:YM304_37040 | -
Phosphatidylcholine 1-acylhydrolase | H2O + Lecithin ⇌ 3-Lysolecithin + H+ + Fatty acid | cytosol | 3.1.1.32 | ngk:NGK_1764 | -
Phsophatidyl-L-serine carboxy-lyase | H+ + ps_BS ⇌ CO2 + Phosphatidylethanolamine | cytosol | 4.1.1.65 | ngk:NGK_0310 or lbl:LBL_1850 or lbj:LBJ_1632 or lmay:DPV73_12325 | -
Phosphatidylglycerophosphate phosphohydrolase | Phosphatidylglycerophosphate + H2O ⇌ Phosphate + Phosphatidylglycerol | cytosol | 3.1.3.27 | ngk:NGK_1872 | -
Cdp-Diacylglycerol:Phosphatidylglycerol 3-Phosphatidyltransferase | CDP-diacylglycerol + Phosphatidylglycerol ⇌ Cardiolipin + CMP + H+ | cytosol | 2.7.8.- | ngk:NGK_0260 | -
cardiolipin synthase | 2 Phosphatidylglycerol ⇌ Glycerol + Cardiolipin | cytosol | 2.7.8.- | xph:XppCFBP6546_13635 or poa:CW731_04880 | -
Phosphatidylglycerol cholinephosphohydrolase | Phosphatidylglycerol + H2O ⇌ H+ + Glycerol-3-phosphate + 1,2-Diacyl-sn-glycerol | cytosol | 3.1.4.3 | - | -
1.1.1.8-RXN | Glycerol-3-phosphate + NAD ⇌ NADH + H+ + Glycerone-phosphate | cytosol | 1.1.1.8, 1.1.1.94 | ngo:NGO2021 | -
Glycerol-3-Phosphate Dehydrogenase (Nad(P)+)-(Nadp) | NADP + Glycerol-3-phosphate ⇌ NADPH + H+ + Glycerone-phosphate | cytosol | 1.1.1.94 | ngo:NGO2021 | -
Ethanolamine Ammonia-Lyase (Acetaldehyde-Forming) | Aminoethanol → NH3 + Acetaldehyde | cytosol | 4.3.1.7 | tjr:TherJR_0036 | -
CTP:phosphatidate cytidyltransferase | CTP + 1,2-diacyl-sn-glycerol 3-phosphate ⇌ PPi + CDP-diacylglycerol | cytosol | 2.7.7.41 | ngo:NGO1798 | -

Genes: ngk:NGK_1764, aym:YM304_37040, ngk:NGK_0260, xph:XppCFBP6546_13635, poa:CW731_04880, ngk:NGK_0310, lbl:LBL_1850, lbj:LBJ_1632, lmay:DPV73_12325, ngk:NGK_1872, tjr:TherJR_0036, ngo:NGO1798, ngo:NGO2021

Subsystem: Glycerophospholipid metabolism